RNA degradation in Yarrowia lipolytica
Subsystem of v4.1.2 (Halion1/dFBA-Y.lipo), a genome-scale metabolic model of Yarrowia lipolytica. It holds 3 reactions and 2 genes.

reaction | equation | compartment | EC | gene rule | PMID
enolase | 2-phospho-D-glyceric acid ⇌ H2O + phosphoenolpyruvate | cytoplasm | 4.2.1.11 | YALI0F16819g | 7520111
phosphofructokinase | ATP + D-fructose 6-phosphate → ADP + D-fructose 1,6-bisphosphate + H+ | cytoplasm | 2.7.1.11 | YALI0D16357g and YALI0D16357g | 3007939
phosphofructokinase (s7p) | ATP + sedoheptulose 7-phosphate → ADP + H+ + sedoheptulose 1,7-bisphosphate | cytoplasm | 2.7.1.11 | YALI0D16357g and YALI0D16357g | -